Methane metabolism in Trichodesmium erythraeum (strain IMS101)
Subsystem of Path2Models BMID000000141235, a genome-scale metabolic model of Trichodesmium erythraeum (strain IMS101). It holds 32 reactions and 49 genes.
The model assigns no subsystems; reactions are grouped by the KEGG pathway of their KEGG reaction, so a group may be only a fragment of its pathway. Arrows are two-way because the pipeline did not curate directions.

reaction | equation | compartment | EC | gene rule | PMID
D-fructose-1,6-bisphosphate D-glyceraldehyde-3-phosphate-lyase (glycerone-phosphate-forming) | D-fructofuranose 1,6-bisphosphate(4-) <-> D-glyceraldehyde 3-phosphate + glycerone phosphate | intracellular | 4.1.2.13 | Tery_1687 or Tery_4099 or MetaCyc_GJDR_1698_MONOMER or MetaCyc_GJDR_4141_MONOMER | -
D-Fructose-1,6-bisphosphate 1-phosphohydrolase | H2O + D-fructofuranose 1,6-bisphosphate(4-) <-> beta-D-fructofuranose 6-phosphate(2-) + phosphate | intracellular | 3.1.3.11 | Tery_0682 or Tery_0948 or MetaCyc_GJDR_688_MONOMER or MetaCyc_GJDR_955_MONOMER | -
ATP:D-fructose-6-phosphate 1-phosphotransferase | H(+) + D-fructofuranose 1,6-bisphosphate(4-) + ADP <-> ATP + beta-D-fructofuranose 6-phosphate(2-) | intracellular | 2.7.1.11 | Tery_0682 or Tery_0948 or MetaCyc_GJDR_3472_MONOMER | -
phosphate:oxaloacetate carboxy-lyase (adding phosphate;phosphoenolpyruvate-forming) | H(+) + oxaloacetate + phosphate <-> CO(2) + H2O + phosphoenolpyruvate | intracellular | 4.1.1.31 | Tery_0836 | -
pyruvate:ferredoxin 2-oxidoreductase (CoA-acetylating) | H(+) + CO(2) + reduced ferredoxin + acetyl-CoA(4-) <-> CoA + oxidized ferredoxin + pyruvate | intracellular | 1.2.7.-, 1.2.7.1 | Tery_1831 or Tery_3171 or Tery_5066 or Tery_5078 | -
ATP:pyruvate,water phosphotransferase | H2O + pyruvate + ATP <-> 2 H(+) + AMP + phosphoenolpyruvate + phosphate | intracellular | 2.7.9.2 | Tery_0910 or Tery_3593 or Tery_4209 or Tery_2926 or MetaCyc_GJDR_917_MONOMER or MetaCyc_GJDR_4254_MONOMER | -
2-phospho-D-glycerate hydro-lyase (phosphoenolpyruvate-forming) | H2O + phosphoenolpyruvate <-> 2-phospho-D-glycerate | intracellular | 4.2.1.11 | Tery_2793 or MetaCyc_GJDR_2819_MONOMER | -
2-Phospho-D-glycerate 2,3-phosphomutase | 3-phospho-D-glycerate <-> 2-phospho-D-glycerate | intracellular | 5.4.2.1, 5.4.2.4 | Tery_1011 or Tery_2181 or MetaCyc_GJDR_2147_MONOMER or MetaCyc_GJDR_2202_MONOMER or MetaCyc_GJDR_1018_MONOMER | -
Formate:NAD+ oxidoreductase | formate + NAD(+) <-> NADH(2-) + CO(2) | intracellular | 1.2.1.2 | MetaCyc_GJDR_409_MONOMER | -
3-Phospho-D-glycerate:NAD+ 2-oxidoreductase | H(+) + NADH(2-) + 3-phospho-hydroxypyruvate <-> 3-phospho-D-glycerate + NAD(+) | intracellular | 1.1.1.95 | Tery_4196 or MetaCyc_GJDR_4241_MONOMER | -
S-(hydroxymethyl)glutathione dehydrogenase | H(+) + NADH(2-) + S-formylglutathionate(1-) <-> S-(hydroxymethyl)glutathione(1-) + NAD(+) | intracellular | 1.-.-.-, 1.1.1.284 | Tery_2840 | -
S-(hydroxymethyl)glutathione synthase | formaldehyde + glutathione <-> S-(hydroxymethyl)glutathione(1-) | intracellular | 4.4.1.22 | - | -
methanol:NAD+ oxidoreductase | H(+) + NADH(2-) + formaldehyde <-> methanol + NAD(+) | intracellular | 1.1.1.244 | Tery_1759 | -
Methanol:oxygen oxidereductase | hydrogen peroxide + formaldehyde <-> methanol + dioxygen | intracellular | 1.1.3.13 | Tery_1759 | -
methanol:ferricytochrome-c oxidoreductase | 2 H(+) + 2 ferrocytochrome c + formaldehyde <-> methanol + 2 ferricytochrome c | intracellular | 1.1.2.7 | Tery_1759 | -
N,N,N-trimethylamine,NADPH:oxygen oxidoreductase (N-oxide-forming) | H2O + trimethylamine N-oxide + NADP(+) <-> trimethylamine + dioxygen + NADPH | intracellular | 1.14.13.148, 1.14.13.8 | Tery_0516 or Tery_3826 | -
NADH:trimethylamine-N-oxide oxidoreductase | H2O + trimethylamine + FAD <-> H(+) + FADH2 + trimethylamine N-oxide | intracellular | 1.6.6.9 | Tery_0516 or Tery_3826 | -
(S)-malate:NAD+ oxidoreductase | H(+) + NADH(2-) + oxaloacetate <-> NAD(+) + (S)-malate | intracellular | 1.1.1.299, 1.1.1.37, 1.1.1.38 | - | -
S-Formylglutathione hydrolase | H2O + S-formylglutathionate(1-) <-> H(+) + formate + glutathione | intracellular | 3.1.2.12 | Tery_2838 | -
Hydrogen:Coenzyme F420 oxidoreductase | H(+) + reduced coenzyme F420 <-> H(+) + coenzyme gamma-F420-2(4-) + H2 | intracellular | 1.12.98.1 | Tery_0742 or MetaCyc_GJDR_748_MONOMER | -
(R)-2-phospho-3-sulfolactate phosphohydrolase | (2R)-2-O-phosphonato-3-sulfonatolactate(4-) + H2O <-> (R)-3-sulfolactate + phosphate | intracellular | 3.1.3.71 | Tery_1206 or MetaCyc_GJDR_1213_MONOMER | -
O-phospho-L-serine phosphohydrolase | H2O + O-phospho-L-serine <-> L-serine + phosphate | intracellular | 3.1.3.2, 3.1.3.26, 3.1.3.3, 3.1.3.8 | - | -
5,10-Methylenetetrahydrofolate:glycine hydroxymethyltransferase | (6R)-5,10-methylenetetrahydrofolate + H2O + glycine <-> L-serine + (6S)-5,6,7,8-tetrahydrofolate | intracellular | 2.1.2.1 | Tery_2660 or Tery_2041 or MetaCyc_GJDR_2683_MONOMER | -
5,10-methylenetetrahydromethanopterin:glycine hydroxymethyltransferase | H2O + glycine + 5,10-methylenetetrahydromethanopterin(3-) <-> L-serine + 5,6,7,8-tetrahydromethanopterin(3-) | intracellular | 2.1.2.-, 2.1.2.1 | Tery_2660 | -
L-Serine:glyoxylate aminotransferase | L-serine + glyoxylate <-> glycine + 3-hydroxypyruvate | intracellular | 2.6.1.45 | Tery_2660 or MetaCyc_GJDR_3197_MONOMER | -
3-Phosphoserine:2-oxoglutarate aminotransferase | 2-oxoglutarate + O-phospho-L-serine <-> 3-phospho-hydroxypyruvate + L-glutamate | intracellular | 2.6.1.52 | - | -
(2S)-lactyl-2-diphospho-5'-guanosine:7,8-didemethyl-8-hydroxy-5-deazariboflavin lactylphosphotransferase | H(+) + GMP(3-) + F420-0(2-) <-> 7,8-didemethyl-8-hydroxy-5-deazariboflavin + L-lactyl-2-diphospho-5'-guanosine | intracellular | 2.7.8.28 | - | -
4-hydroxyphenylpyruvate:5-amino-6-(D-ribitylamino)uracil 4-hydroxybenzyltransferase | 3 H(+) + NH4(+) + 7,8-didemethyl-8-hydroxy-5-deazariboflavin + oxalate(2-) + 2 5'-deoxyadenosine + 2 L-methionine zwitterion <-> H(+) + 3-(4-hydroxyphenyl)pyruvate + 2 S-adenosyl-L-methionine + H2O + 5-amino-6-(D-ribitylamino)uracil | intracellular | 2.5.1.77 | Tery_0173 or Tery_2116 or MetaCyc_GJDR_173_MONOMER or MetaCyc_GJDR_2136_MONOMER | -
GTP:2-phospho-L-lactate guanylyltransferase | H(+) + (2S)-2-phospholactate + GTP <-> diphosphate(3-) + L-lactyl-2-diphospho-5'-guanosine | intracellular | 2.7.7.68 | - | -
Acetate:CoA ligase (AMP-forming) | diphosphate(3-) + AMP + acetyl-CoA(4-) <-> CoA + acetate + ATP | intracellular | 6.2.1.1 | Tery_2371 or MetaCyc_GJDR_2393_MONOMER | -
ATP:acetate phosphotransferase | acetyl phosphate(2-) + ADP <-> acetate + ATP | intracellular | 2.7.2.1, 2.7.2.15 | - | -
acetyl-CoA:phosphate acetyltransferase | CoA + acetyl phosphate(2-) <-> acetyl-CoA(4-) + phosphate | intracellular | 2.3.1.8 | - | -

Genes: Tery_1687, Tery_4099, MetaCyc_GJDR_1698_MONOMER, MetaCyc_GJDR_4141_MONOMER, Tery_2793, MetaCyc_GJDR_2819_MONOMER, Tery_1011, Tery_2181, MetaCyc_GJDR_2147_MONOMER, MetaCyc_GJDR_2202_MONOMER, MetaCyc_GJDR_1018_MONOMER, Tery_0682, Tery_0948, MetaCyc_GJDR_688_MONOMER, MetaCyc_GJDR_955_MONOMER, Tery_2371, MetaCyc_GJDR_2393_MONOMER, Tery_4196, MetaCyc_GJDR_4241_MONOMER, Tery_2660, Tery_2041, MetaCyc_GJDR_2683_MONOMER, Tery_0836, Tery_0910, Tery_3593, Tery_4209, Tery_2926, MetaCyc_GJDR_917_MONOMER, MetaCyc_GJDR_4254_MONOMER, Tery_2838, Tery_2840, Tery_0516, Tery_3826, Tery_0742, MetaCyc_GJDR_748_MONOMER, Tery_1206, MetaCyc_GJDR_1213_MONOMER, Tery_0173, Tery_2116, MetaCyc_GJDR_173_MONOMER, MetaCyc_GJDR_2136_MONOMER, Tery_1759, Tery_1831, Tery_3171, Tery_5066, Tery_5078, MetaCyc_GJDR_3472_MONOMER, MetaCyc_GJDR_3197_MONOMER, MetaCyc_GJDR_409_MONOMER